One subsystem of AGORA2 Haemophilus haemolyticus M21127, a genome-scale metabolic model of Haemophilus haemolyticus M21127, version 2.01: 4 reactions and 5 genes.
Reactions are grouped by the subsystem they have in other AGORA2 strains.

1. GTP:alpha-D-glucose-1-phosphate guanylyltransferase
   D-Glucose 1-phosphate + GTP + proton -> GDP-glucose + Diphosphate  (cytoplasm)
   Genes: GGA_RS02305

2. Glucose-1-Phosphate Thymidylyltransferase, EC 2.7.7.24
   dTTP + D-Glucose 1-phosphate + proton -> dTDP-glucose(2-) + Diphosphate  (cytoplasm)

3. DTDPglucose 4, 6-Dehydratase, EC 4.2.1.46
   dTDP-glucose(2-) -> dTDP-4-dehydro-6-deoxy-alpha-D-glucose(2-) + Water  (cytoplasm)
   Genes: GGA_RS04920 or WP_005634376.1

4. ATP:D-ribose-5-phosphate 1-phosphotransferase
   ATP + alpha-D-Ribose 5-phosphate <-> ADP + proton + D-Ribose 1,5-bisphosphate  (cytoplasm)
   Genes: GGA_RS08385 or WP_005633038.1

Genes: GGA_RS02305, GGA_RS08385, WP_005633038.1, GGA_RS04920, WP_005634376.1

Subsystem: Nucleotide sugar metabolism